# Biosynthesis of amino acids - Kalymmatonema gypsitolerans
KEGG pathway scys01230
Organism: Kalymmatonema gypsitolerans (Prokaryotes > Bacteria > Cyanobacteriota > Kalymmatonema)
Genes are placed on KEGG's reference pathway by orthology. The organism may not use every step.
Only part of this genome's gene assignments is listed here.
Class: Pathway map

Tryptophan biosynthesis, chorismate => tryptophan (module M00023, complete in this genome)
Step 1: Chorismate => Anthranilate. Chorismate + Ammonia <=> Anthranilate + Pyruvate + H2O (R00985, EC 4.1.3.27). Catalysed by anthranilate synthase component I: NIES4073_46320; anthranilate synthase component II: NIES4073_54730; anthranilate synthase: NIES4073_37760, NIES4073_55610. Alternatively: Chorismate + L-Glutamine <=> Anthranilate + Pyruvate + L-Glutamate (R00986, EC 4.1.3.27). Catalysed by anthranilate synthase component I: NIES4073_46320; anthranilate synthase component II: NIES4073_54730; anthranilate synthase: NIES4073_37760, NIES4073_55610.
Step 2: Anthranilate => N-(5-Phospho-D-ribosyl)anthranilate. N-(5-Phospho-D-ribosyl)anthranilate + Diphosphate <=> Anthranilate + 5-Phospho-alpha-D-ribose 1-diphosphate (R01073, EC 2.4.2.18). Catalysed by anthranilate phosphoribosyltransferase: trpD (NIES4073_55560).
Step 3: N-(5-Phospho-D-ribosyl)anthranilate <=> 1-(2-Carboxyphenylamino)-1-deoxy-D-ribulose 5-phosphate (R03509, EC 5.3.1.24). Catalysed by phosphoribosylanthranilate isomerase: NIES4073_80950.
Step 4: 1-(2-Carboxyphenylamino)-1-deoxy-D-ribulose 5-phosphate => Indoleglycerol phosphate. 1-(2-Carboxyphenylamino)-1-deoxy-D-ribulose 5-phosphate <=> Indoleglycerol phosphate + CO2 + H2O (R03508, EC 4.1.1.48). Catalysed by indole-3-glycerol phosphate synthase: NIES4073_37750, trpC (NIES4073_47710), NIES4073_55600.
Step 5: Indoleglycerol phosphate => L-Tryptophan. L-Serine + Indoleglycerol phosphate <=> L-Tryptophan + D-Glyceraldehyde 3-phosphate + H2O (R02722, EC 4.2.1.20). Catalysed by tryptophan synthase alpha chain: NIES4073_37740, NIES4073_55580; tryptophan synthase beta chain: NIES4073_37730, NIES4073_55570; tryptophan synthase beta chain: trpB-1 (NIES4073_33890).

Glycolysis, core module involving three-carbon compounds (module M00002, complete in this genome)
Step 1: Glycerone phosphate <=> D-Glyceraldehyde 3-phosphate. D-Glyceraldehyde 3-phosphate <=> Glycerone phosphate (R01015, EC 5.3.1.1). Catalysed by triosephosphate isomerase (TIM): tpiA (NIES4073_53150).
Step 2: D-Glyceraldehyde 3-phosphate <=> 3-Phospho-D-glyceroyl phosphate. D-Glyceraldehyde 3-phosphate + Orthophosphate + NAD+ <=> 3-Phospho-D-glyceroyl phosphate + NADH + H+ (R01061, EC 1.2.1.59). Catalysed by glyceraldehyde-3-phosphate dehydrogenase (NAD(P)+) (phosphorylating): gap2 (NIES4073_74190). Alternatively: D-Glyceraldehyde 3-phosphate + Orthophosphate + NADP+ <=> 3-Phospho-D-glyceroyl phosphate + NADPH + H+ (R01063, EC 1.2.1.59). Catalysed by glyceraldehyde-3-phosphate dehydrogenase (NAD(P)+) (phosphorylating): gap2.
Step 3: 3-Phospho-D-glyceroyl phosphate <=> 3-Phospho-D-glycerate. ATP + 3-Phospho-D-glycerate <=> ADP + 3-Phospho-D-glyceroyl phosphate (R01512, EC 2.7.2.3). Catalysed by phosphoglycerate kinase: pgk (NIES4073_24920).
Step 4: 3-Phospho-D-glycerate <=> 2-Phospho-D-glycerate. Reaction R01518.
Step 5: 2-Phospho-D-glycerate <=> Phosphoenolpyruvate. 2-Phospho-D-glycerate <=> Phosphoenolpyruvate + H2O (R00658, EC 4.2.1.11). Catalysed by enolase 1/2/3: NIES4073_66410.
Step 6: Phosphoenolpyruvate => Pyruvate. ATP + Pyruvate <=> ADP + Phosphoenolpyruvate (R00200, EC 2.7.1.40). Catalysed by pyruvate kinase: NIES4073_79210.

Pentose phosphate pathway, non-oxidative phase, fructose-6P => ribose-5P (module M00007, complete in this genome)
Step 1: D-Fructose 6-phosphate + D-Glyceraldehyde 3-phosphate <=> D-Erythrose 4-phosphate + D-Xylulose 5-phosphate (R01067, EC 2.2.1.1). Catalysed by transketolase: NIES4073_40080.
Step 2: D-Erythrose 4-phosphate + D-Fructose 6-phosphate <=> Sedoheptulose 7-phosphate + D-Glyceraldehyde 3-phosphate. Sedoheptulose 7-phosphate + D-Glyceraldehyde 3-phosphate <=> D-Erythrose 4-phosphate + D-Fructose 6-phosphate (R08575, EC 2.2.1.2). Catalysed by transaldolase: NIES4073_10210, NIES4073_67620.
Step 3: Sedoheptulose 7-phosphate + D-Glyceraldehyde 3-phosphate <=> D-Ribose 5-phosphate + D-Xylulose 5-phosphate (R01641, EC 2.2.1.1). Catalysed by transketolase: NIES4073_40080.
Step 4: D-Xylulose 5-phosphate <=> D-Ribulose 5-phosphate. D-Ribulose 5-phosphate <=> D-Xylulose 5-phosphate (R01529, EC 5.1.3.1). Catalysed by ribulose-phosphate 3-epimerase: NIES4073_79830.
Step 5: D-Ribulose 5-phosphate <=> D-Ribose 5-phosphate. D-Ribose 5-phosphate <=> D-Ribulose 5-phosphate (R01056, EC 5.3.1.6). Catalysed by ribose 5-phosphate isomerase A: NIES4073_05020.

Cysteine biosynthesis, serine => cysteine (module M00021, complete in this genome)
Step 1: L-Serine => O-Acetyl-L-serine. L-Serine + Acetyl-CoA <=> O-Acetyl-L-serine + CoA (R00586, EC 2.3.1.30). Catalysed by serine O-acetyltransferase: NIES4073_67530.
Step 2: O-Acetyl-L-serine + Hydrogen sulfide => L-Cysteine. O-Acetyl-L-serine + Hydrogen sulfide <=> L-Cysteine + Acetate (R00897, EC 2.5.1.47). Catalysed by cysteine synthase: NIES4073_33730, NIES4073_78950.

Shikimate pathway, phosphoenolpyruvate + erythrose-4P => chorismate (module M00022, partly present)
Step 1: Phosphoenolpyruvate + D-Erythrose 4-phosphate => 2-Dehydro-3-deoxy-D-arabino-heptonate 7-phosphate. Phosphoenolpyruvate + D-Erythrose 4-phosphate + H2O <=> 2-Dehydro-3-deoxy-D-arabino-heptonate 7-phosphate + Orthophosphate (R01826, EC 2.5.1.54). Catalysed by 3-deoxy-7-phosphoheptulonate synthase: NIES4073_05680; 3-deoxy-7-phosphoheptulonate synthase: NIES4073_28660, NIES4073_37770, NIES4073_50410, NIES4073_51510, NIES4073_55550.
Step 2: 2-Dehydro-3-deoxy-D-arabino-heptonate 7-phosphate => 3-Dehydroquinate. 2-Dehydro-3-deoxy-D-arabino-heptonate 7-phosphate <=> 3-Dehydroquinate + Orthophosphate (R03083, EC 4.2.3.4). Catalysed by 3-dehydroquinate synthase: NIES4073_47990, NIES4073_55640.
Step 3: 3-Dehydroquinate => 3-Dehydroshikimate. 3-Dehydroquinate <=> 3-Dehydroshikimate + H2O (R03084, EC 4.2.1.10). Catalysed by 3-dehydroquinate dehydratase II: NIES4073_07940.
Step 4: 3-Dehydroshikimate => Shikimate. Reaction R02413.
Step 5: Shikimate => Shikimate 3-phosphate. ATP + Shikimate <=> ADP + Shikimate 3-phosphate (R02412, EC 2.7.1.71). Catalysed by shikimate kinase: NIES4073_59910.
Step 6: Shikimate 3-phosphate => 5-O-(1-Carboxyvinyl)-3-phosphoshikimate. Phosphoenolpyruvate + Shikimate 3-phosphate <=> Orthophosphate + 5-O-(1-Carboxyvinyl)-3-phosphoshikimate (R03460, EC 2.5.1.19). Catalysed by 3-phosphoshikimate 1-carboxyvinyltransferase: NIES4073_80220.
Step 7: 5-O-(1-Carboxyvinyl)-3-phosphoshikimate => Chorismate. 5-O-(1-Carboxyvinyl)-3-phosphoshikimate <=> Chorismate + Orthophosphate (R01714, EC 4.2.3.5). Catalysed by chorismate synthase: NIES4073_67330.

Phenylalanine biosynthesis, chorismate => phenylpyruvate => phenylalanine (module M00024, partly present)
Step 1: Chorismate <=> Prephenate (R01715, EC 5.4.99.5). Catalysed by chorismate mutase: NIES4073_79240.
Step 2: Prephenate => Phenylpyruvate. Prephenate <=> Phenylpyruvate + H2O + CO2 (R01373, EC 4.2.1.51). Catalysed by prephenate dehydratase: NIES4073_72120.
Step 3: Phenylpyruvate => L-Phenylalanine. L-Phenylalanine + 2-Oxoglutarate <=> Phenylpyruvate + L-Glutamate (R00694, EC 2.6.1.1, 2.6.1.9). Catalysed by aspartate aminotransferase: NIES4073_18360; histidinol-phosphate aminotransferase: NIES4073_69930, NIES4073_82580.

Tyrosine biosynthesis, chorismate => HPP => tyrosine (module M00025, partly present)
Step 1: Chorismate => Prephenate. Reaction R01715 (NIES4073_79240), as in step 1 of module M00024.
Step 2: Prephenate => 3-(4-Hydroxyphenyl)pyruvate. Prephenate + NAD+ <=> 3-(4-Hydroxyphenyl)pyruvate + CO2 + NADH + H+ (R01728, EC 1.3.1.12). Catalysed by prephenate dehydrogenase: NIES4073_55660.
Step 3: 3-(4-Hydroxyphenyl)pyruvate => L-Tyrosine. L-Tyrosine + 2-Oxoglutarate <=> 3-(4-Hydroxyphenyl)pyruvate + L-Glutamate (R00734, EC 2.6.1.1, 2.6.1.9). Catalysed by aspartate aminotransferase: NIES4073_18360; histidinol-phosphate aminotransferase: NIES4073_69930, NIES4073_82580.

Isoleucine biosynthesis, pyruvate => 2-oxobutanoate (module M00535, partly present)
Step 1: Pyruvate => (R)-2-Methylmalate. Reaction R07399.
Step 2: (R)-2-Methylmalate => 2-Methylmaleate. (R)-2-Methylmalate <=> 2-Methylmaleate + H2O (R03896, EC 4.2.1.35). Catalysed by 3-isopropylmalate/(R)-2-methylmalate dehydratase large subunit: NIES4073_82160; 3-isopropylmalate/(R)-2-methylmalate dehydratase small subunit: NIES4073_61640.
Step 3: 2-Methylmaleate => D-erythro-3-Methylmalate. 2-Methylmaleate + H2O <=> D-erythro-3-Methylmalate (R03898, EC 4.2.1.35). Catalysed by 3-isopropylmalate/(R)-2-methylmalate dehydratase large subunit: NIES4073_82160; 3-isopropylmalate/(R)-2-methylmalate dehydratase small subunit: NIES4073_61640.
Step 4: D-erythro-3-Methylmalate => 2-Oxobutanoate. 2-Oxobutanoate + CO2 + NADH + H+ <=> D-erythro-3-Methylmalate + NAD+ (R00994, EC 1.1.1.85). Catalysed by 3-isopropylmalate dehydrogenase: NIES4073_75220.

Formaldehyde assimilation, ribulose monophosphate pathway (module M00345, partly present)
Step 1: D-Ribulose 5-phosphate + Formaldehyde <=> D-arabino-Hex-3-ulose 6-phosphate. Reaction R05338.
Step 2: D-arabino-Hex-3-ulose 6-phosphate <=> D-Fructose 6-phosphate. Reaction R05339.
Step 3: D-Fructose 6-phosphate <=> D-Fructose 1,6-bisphosphate. ATP + D-Fructose 6-phosphate <=> ADP + D-Fructose 1,6-bisphosphate (R00756, EC 2.7.1.11). Catalysed by ATP-dependent phosphofructokinase / diphosphate-dependent phosphofructokinase: NIES4073_11610.
Step 4: D-Fructose 1,6-bisphosphate <=> D-Glyceraldehyde 3-phosphate. D-Fructose 1,6-bisphosphate <=> Glycerone phosphate + D-Glyceraldehyde 3-phosphate (R01068, EC 4.1.2.13). Catalysed by fructose-bisphosphate aldolase, class II: NIES4073_16590; fructose-bisphosphate aldolase, class I: NIES4073_18300.

Further reactions
- Pyruvate => (S)-2-Acetolactate. (S)-2-Acetolactate + CO2 <=> 2 Pyruvate (R00226, EC 2.2.1.6). Catalysed by acetolactate synthase I/II/III large subunit: NIES4073_23990, NIES4073_35210, NIES4073_41230; acetolactate synthase I/III small subunit: NIES4073_59730.
- 3-Methyl-2-oxobutanoic acid <=> L-Valine. L-Valine + 2-Oxoglutarate <=> 3-Methyl-2-oxobutanoic acid + L-Glutamate (R01214, EC 2.6.1.42). Catalysed by branched-chain amino acid aminotransferase: ilvE (NIES4073_14670).
- 2-Oxobutanoate => (S)-2-Aceto-2-hydroxybutanoate. Pyruvate + 2-Oxobutanoate <=> (S)-2-Aceto-2-hydroxybutanoate + CO2 (R08648, EC 2.2.1.6). Catalysed by acetolactate synthase I/II/III large subunit: NIES4073_23990, NIES4073_35210, NIES4073_41230; acetolactate synthase I/III small subunit: NIES4073_59730.
- (S)-3-Methyl-2-oxopentanoic acid <=> L-Isoleucine. L-Isoleucine + 2-Oxoglutarate <=> (S)-3-Methyl-2-oxopentanoic acid + L-Glutamate (R02199, EC 2.6.1.42). Catalysed by branched-chain amino acid aminotransferase: ilvE.
- L-Aspartate => 4-Phospho-L-aspartate. ATP + L-Aspartate <=> ADP + 4-Phospho-L-aspartate (R00480, EC 2.7.2.4). Catalysed by aspartate kinase: NIES4073_44230.
- LL-2,6-Diaminoheptanedioate <=> meso-2,6-Diaminoheptanedioate (R02735, EC 5.1.1.7). Catalysed by diaminopimelate epimerase: NIES4073_35750, dapF (NIES4073_67540).
- meso-2,6-Diaminoheptanedioate => L-Lysine. meso-2,6-Diaminoheptanedioate <=> L-Lysine + CO2 (R00451, EC 4.1.1.20). Catalysed by diaminopimelate decarboxylase: NIES4073_07810, NIES4073_49480.
- L-Citrulline + L-Aspartate => N-(L-Arginino)succinate. ATP + L-Citrulline + L-Aspartate <=> AMP + Diphosphate + N-(L-Arginino)succinate (R01954, EC 6.3.4.5). Catalysed by argininosuccinate synthase: argG (NIES4073_60850).
- O-Phospho-L-homoserine => L-Threonine. O-Phospho-L-homoserine + H2O <=> L-Threonine + Orthophosphate (R01466, EC 4.2.3.1). Catalysed by threonine synthase: thrC (NIES4073_24740).
- L-Glutamate => L-Glutamyl 5-phosphate. ATP + L-Glutamate <=> ADP + L-Glutamyl 5-phosphate (R00239, EC 2.7.2.11). Catalysed by glutamate 5-kinase: NIES4073_81790.
- 3-Phospho-D-glycerate <=> 3-Phosphonooxypyruvate. 3-Phospho-D-glycerate + NAD+ <=> 3-Phosphonooxypyruvate + NADH + H+ (R01513, EC 1.1.1.95). Catalysed by D-3-phosphoglycerate dehydrogenase / 2-oxoglutarate reductase: NIES4073_40930.
- Citrate <=> Isocitrate (R01324, EC 4.2.1.3). Catalysed by aconitate hydratase 2 / 2-methylisocitrate dehydratase: NIES4073_11060.
- L-Arogenate => L-Phenylalanine. L-Arogenate <=> L-Phenylalanine + H2O + CO2 (R00691, EC 4.2.1.51). Catalysed by prephenate dehydratase: NIES4073_72120.
- 5-Phospho-alpha-D-ribose 1-diphosphate => 1-(5-Phospho-D-ribosyl)-ATP. 1-(5-Phospho-D-ribosyl)-ATP + Diphosphate <=> ATP + 5-Phospho-alpha-D-ribose 1-diphosphate (R01071, EC 2.4.2.17). Catalysed by ATP phosphoribosyltransferase: hisG (NIES4073_81990).
- 1-(5-Phospho-D-ribosyl)-ATP => Phosphoribosyl-AMP. 1-(5-Phospho-D-ribosyl)-ATP + H2O <=> Phosphoribosyl-AMP + Diphosphate (R04035, EC 3.6.1.31). Catalysed by phosphoribosyl-AMP cyclohydrolase / phosphoribosyl-ATP pyrophosphohydrolase: NIES4073_44550.
- Phosphoribosyl-AMP => 5-(5-Phospho-D-ribosylaminoformimino)-1-(5-phosphoribosyl)-imidazole-4-carboxamide. Phosphoribosyl-AMP + H2O <=> 5-(5-Phospho-D-ribosylaminoformimino)-1-(5-phosphoribosyl)-imidazole-4-carboxamide (R04037, EC 3.5.4.19). Catalysed by phosphoribosyl-AMP cyclohydrolase / phosphoribosyl-ATP pyrophosphohydrolase: NIES4073_44550.
- N-(5'-Phospho-D-1'-ribulosylformimino)-5-amino-1-(5''-phospho-D-ribosyl)-4-imidazolecarboxamide => D-erythro-1-(Imidazol-4-yl)glycerol 3-phosphate. N-(5'-Phospho-D-1'-ribulosylformimino)-5-amino-1-(5''-phospho-D-ribosyl)-4-imidazolecarboxamide + L-Glutamine <=> D-erythro-1-(Imidazol-4-yl)glycerol 3-phosphate + 1-(5'-Phosphoribosyl)-5-amino-4-imidazolecarboxamide + L-Glutamate (R04558, EC 4.3.2.10). Catalysed by imidazole glycerol-phosphate synthase subunit HisH: hisH (NIES4073_84500).
- 3-(Imidazol-4-yl)-2-oxopropyl phosphate => L-Histidinol phosphate. L-Histidinol phosphate + 2-Oxoglutarate <=> 3-(Imidazol-4-yl)-2-oxopropyl phosphate + L-Glutamate (R03243, EC 2.6.1.9). Catalysed by histidinol-phosphate aminotransferase: NIES4073_69930, NIES4073_82580.
- 3-Methyl-2-oxobutanoic acid => alpha-Isopropylmalate. alpha-Isopropylmalate + CoA <=> Acetyl-CoA + 3-Methyl-2-oxobutanoic acid + H2O (R01213, EC 2.3.3.13). Catalysed by 2-isopropylmalate synthase: leuA (NIES4073_22820), NIES4073_23790, NIES4073_55100, NIES4073_82800.
- alpha-Isopropylmalate => (2R,3S)-3-Isopropylmalate. (2R,3S)-3-Isopropylmalate <=> alpha-Isopropylmalate (R10170, EC 4.2.1.33). Catalysed by 3-isopropylmalate/(R)-2-methylmalate dehydratase large subunit: NIES4073_82160; 3-isopropylmalate/(R)-2-methylmalate dehydratase small subunit: NIES4073_61640.
- (2R,3S)-3-Isopropylmalate => 4-Methyl-2-oxopentanoate. (2R,3S)-3-Isopropylmalate + NAD+ <=> 4-Methyl-2-oxopentanoate + CO2 + NADH + H+ (R10052, EC 1.1.1.85). Catalysed by 3-isopropylmalate dehydrogenase: NIES4073_75220.
- L-Aspartate <=> Oxaloacetate. L-Aspartate + 2-Oxoglutarate <=> Oxaloacetate + L-Glutamate (R00355, EC 2.6.1.1). Catalysed by aspartate aminotransferase: NIES4073_18360.
- L-Aspartate => L-Asparagine. ATP + L-Aspartate + L-Glutamine + H2O <=> AMP + Diphosphate + L-Asparagine + L-Glutamate (R00578, EC 6.3.5.4). Catalysed by asparagine synthase (glutamine-hydrolysing): NIES4073_28340, asnB (NIES4073_34430), NIES4073_49460, NIES4073_49490, NIES4073_57250.
- Glycine <=> L-Serine. 5,10-Methylenetetrahydrofolate + Glycine + H2O <=> Tetrahydrofolate + L-Serine (R00945, EC 2.1.2.1). Catalysed by glycine hydroxymethyltransferase: NIES4073_60140.
- O-Phospho-L-serine => L-Cysteine. O-Phospho-L-serine + Hydrogen sulfide <=> L-Cysteine + Orthophosphate (R07274, EC 2.5.1.47). Catalysed by cysteine synthase: NIES4073_33730, NIES4073_78950.
- L-Leucine <=> 4-Methyl-2-oxopentanoate. L-Leucine + 2-Oxoglutarate <=> 4-Methyl-2-oxopentanoate + L-Glutamate (R01090, EC 2.6.1.42). Catalysed by branched-chain amino acid aminotransferase: ilvE.

Modules complete in this genome
- Lysine biosynthesis, DAP aminotransferase pathway, aspartate => lysine (M00527)
- Valine/isoleucine biosynthesis, pyruvate => valine / 2-oxobutanoate => isoleucine (M00019)
- Cysteine biosynthesis, serine => cysteine (M00021)
- Tryptophan biosynthesis, chorismate => tryptophan (M00023)
- Citrate cycle, first carbon oxidation, oxaloacetate => 2-oxoglutarate (M00010)
- Glycolysis, core module involving three-carbon compounds (M00002)
- Pentose phosphate pathway, non-oxidative phase, fructose-6P => ribose-5P (M00007)
- Proline biosynthesis, glutamate => proline (M00015)
- Isoleucine biosynthesis, threonine => 2-oxobutanoate => isoleucine (M00570)
- Leucine biosynthesis, 2-oxoisovalerate => 2-oxoisocaproate (M00432)
